One subsystem of iML1515_old (hongzhonglu/AlphaGEM), a genome-scale metabolic model of Escherichia coli str. K-12 substr. MG1655: 138 reactions and 58 genes.

1. phosphoglucosamine mutase, EC 5.4.2.10
   D-Glucosamine 1-phosphate <-> D-Glucosamine 6-phosphate  (cytosol)
   Genes: glmM

2. glutamate racemase, EC 5.1.1.3
   D-Glutamate <-> L-Glutamate  (cytosol)
   Genes: murI

3. dTDP-4-amino-4,6-dideoxy-D-glucose transaminase, EC 2.6.1.59
   L-Glutamate + dTDP-4-dehydro-6-deoxy-D-glucose -> 2-Oxoglutarate + dTDP-4-amino-4,6-dideoxy-D-galactose  (cytosol)
   Genes: wecE

4. dTDP-4-amino-4,6-dideoxy-D-glucose acetyltransferase, EC 2.3.1.210
   dTDP-4-amino-4,6-dideoxy-D-galactose + Acetyl-CoA -> dTDP-4-acetamido-4,6-dideoxy-D-galactose + Coenzyme A + H+  (cytosol)
   Genes: rffC

5. dTDP-N-4-acetamido-4,6-dideoxy-D-galactose transferase, EC 2.4.1.325
   Undecaprenyl-diphospho-N-acetylglucosamine-N-acetylmannosaminuronate + dTDP-4-acetamido-4,6-dideoxy-D-galactose -> Undecaprenyl-diphospho N-acetylglucosamine-N-acetylmannosaminuronate-N-acetamido-4,6-dideoxy-D-galactose + dTDP + H+  (cytosol)
   Genes: wecF

6. undecaprenyl-diphosphatase
   Undecaprenyl diphosphate + H2O -> Phosphate + H+ + Undecaprenyl phosphate  (cytosol)
   Genes: ybjG or pgpB or bacA

7. UDP-N-acetylglucosamine:undecaprenylphosphate N-acetylglucosamine -1-phosphate transferase
   UDP-N-acetyl-D-glucosamine + Undecaprenyl phosphate -> UMP + Undecaprenyl diphospho N-acetyl-glucosamine  (cytosol)
   Genes: wecA

8. undecaprenyl-phosphate glucose phosphotransferase
   Undecaprenyl phosphate + UDPglucose <-> undecaprenol-diphosphate-glucose + UMP  (cytosol)
   Genes: wcaJ

9. UDP-N-acetyl-D-mannosaminuronic acid transferase, EC 2.4.1.180
   UDP-N-acetyl-D-mannosaminouronate + Undecaprenyl diphospho N-acetyl-glucosamine -> UDP + Undecaprenyl-diphospho-N-acetylglucosamine-N-acetylmannosaminuronate + H+  (cytosol)
   Genes: rffM

10. phospho-N-acetylmuramoyl-pentapeptide-transferase (meso-2,6-diaminopimelate), EC 2.7.8.13
   Undecaprenyl phosphate + UDP-N-acetylmuramoyl-L-alanyl-D-glutamyl-meso-2,6-diaminopimeloyl-D-alanyl-D-alanine -> UMP + Undecaprenyl-diphospho-N-acetylmuramoyl-L-alanyl-D-glutamyl-meso-2,6-diaminopimeloyl-D-alanyl-D-alanine  (cytosol)
   Genes: mraY

11. UDP-N-acetylglucosamine-N-acetylmuramyl-(pentapeptide)pyrophosphoryl-undecaprenol N-acetylglucosamine transferase, EC 2.4.1.227
   UDP-N-acetyl-D-glucosamine + Undecaprenyl-diphospho-N-acetylmuramoyl-L-alanyl-D-glutamyl-meso-2,6-diaminopimeloyl-D-alanyl-D-alanine -> Undecaprenyl-diphospho-N-acetylmuramoyl-(N-acetylglucosamine)-L-ala-D-glu-meso-2,6-diaminopimeloyl-D-ala-D-ala + UDP + H+  (cytosol)
   Genes: murG

12. glucose-1-phosphate thymidylyltransferase, EC 2.7.7.24
   dTTP + H+ + D-Glucose 1-phosphate -> dTDPglucose + Diphosphate  (cytosol)
   Genes: rfbA or rffH

13. dTDPglucose 4,6-dehydratase, EC 4.2.1.46
   dTDPglucose -> H2O + dTDP-4-dehydro-6-deoxy-D-glucose  (cytosol)
   Genes: rffG or rfbB

14. dTDP-4-dehydrorhamnose 3,5-epimerase, EC 5.1.3.13
   dTDP-4-dehydro-6-deoxy-D-glucose -> dTDP-4-dehydro-6-deoxy-L-mannose  (cytosol)
   Genes: rfbC

15. dTDP-4-dehydrorhamnose reductase, EC 1.1.1.133
   dTDP-4-dehydro-6-deoxy-L-mannose + Nicotinamide adenine dinucleotide phosphate - reduced + H+ -> dTDP-L-rhamnose + Nicotinamide adenine dinucleotide phosphate  (cytosol)
   Genes: rfbD

16. UDPgalactopyranose mutase, EC 5.4.99.9
   UDPgalactose -> UDP-D-galacto-1,4-furanose  (cytosol)
   Genes: glf

17. UTP-glucose-1-phosphate uridylyltransferase (irreversible), EC 2.7.7.64, 2.7.7.9
   UTP + H+ + D-Glucose 1-phosphate -> Diphosphate + UDPglucose  (cytosol)
   Genes: galU

18. UDPglucose 6-dehydrogenase, EC 1.1.1.22
   H2O + 2 Nicotinamide adenine dinucleotide + UDPglucose -> UDP-D-glucuronate + 3 H+ + 2 Nicotinamide adenine dinucleotide - reduced  (cytosol)
   Genes: ugd

19. glucosamine-1-phosphate N-acetyltransferase, EC 2.3.1.157, 2.3.1.4
   D-Glucosamine 1-phosphate + Acetyl-CoA -> Coenzyme A + N-Acetyl-D-glucosamine 1-phosphate + H+  (cytosol)
   Genes: glmU

20. UDP-N-acetylglucosamine diphosphorylase, EC 2.7.7.23
   UTP + H+ + N-Acetyl-D-glucosamine 1-phosphate -> UDP-N-acetyl-D-glucosamine + Diphosphate  (cytosol)
   Genes: glmU

21. UDP-N-acetylglucosamine 1-carboxyvinyltransferase, EC 2.5.1.7
   UDP-N-acetyl-D-glucosamine + Phosphoenolpyruvate -> UDP-N-acetyl-3-O-(1-carboxyvinyl)-D-glucosamine + Phosphate  (cytosol)
   Genes: murA

22. UDP-N-acetylenolpyruvoylglucosamine reductase, EC 1.3.1.98
   UDP-N-acetyl-3-O-(1-carboxyvinyl)-D-glucosamine + Nicotinamide adenine dinucleotide phosphate - reduced + H+ -> UDP-N-acetylmuramate + Nicotinamide adenine dinucleotide phosphate  (cytosol)
   Genes: murB

23. UDP-N-acetylmuramoyl-L-alanine synthetase, EC 6.3.2.8
   ATP + UDP-N-acetylmuramate + L-Alanine -> H+ + ADP + Phosphate + UDP-N-acetylmuramoyl-L-alanine  (cytosol)
   Genes: murC

24. UDP-N-acetylmuramoyl-L-alanyl-D-glutamate synthetase, EC 6.3.2.9
   D-Glutamate + ATP + UDP-N-acetylmuramoyl-L-alanine -> H+ + ADP + Phosphate + UDP-N-acetylmuramoyl-L-alanyl-D-glutamate  (cytosol)
   Genes: murD

25. UDP-N-acetylmuramoyl-L-alanyl-D-glutamyl-meso-2,6-diaminopimelate synthetase, EC 6.3.2.13
   meso-2,6-Diaminoheptanedioate + ATP + UDP-N-acetylmuramoyl-L-alanyl-D-glutamate -> H+ + ADP + Phosphate + UDP-N-acetylmuramoyl-L-alanyl-D-gamma-glutamyl-meso-2,6-diaminopimelate  (cytosol)
   Genes: murE

26. UDP-N-acetylmuramoyl-L-alanyl-D-glutamyl-meso-2,6-diaminopimeloyl-D-alanyl-D-alanine synthetase, EC 6.3.2.10
   ATP + D-Alanyl-D-alanine + UDP-N-acetylmuramoyl-L-alanyl-D-gamma-glutamyl-meso-2,6-diaminopimelate -> H+ + ADP + UDP-N-acetylmuramoyl-L-alanyl-D-glutamyl-meso-2,6-diaminopimeloyl-D-alanyl-D-alanine + Phosphate  (cytosol)
   Genes: murF

27. UDP-N-acetylglucosamine 2-epimerase, EC 5.1.3.14
   UDP-N-acetyl-D-glucosamine <-> UDP-N-acetyl-D-mannosamine  (cytosol)
   Genes: wecB

28. UDP-N-acetyl-D-mannosamine oxidoreductase, EC 1.1.1.336
   H2O + UDP-N-acetyl-D-mannosamine + 2 Nicotinamide adenine dinucleotide -> UDP-N-acetyl-D-mannosaminouronate + 3 H+ + 2 Nicotinamide adenine dinucleotide - reduced  (cytosol)
   Genes: wecC

29. poly-?-1,6-N-acetyl-D-glucosamine synthase
   poly-?-1,6-N-acetyl-D-glucosamine + UDP <-> UDP-N-acetyl-D-glucosamine  (cytosol)
   Genes: pgaD and pgaC

30. glutamine-fructose-6-phosphate transaminase, EC 2.6.1.16
   L-Glutamine + D-Fructose 6-phosphate -> L-Glutamate + D-Glucosamine 6-phosphate  (cytosol)
   Genes: glmS

31. Ethanolamine ammonia-lyase, EC 4.3.1.7
   Ethanolamine -> Acetaldehyde + Ammonium  (cytosol)
   Genes: eutB and eutC

32. myo-inositol 1-phosphatase, EC 3.1.3.25
   1D-myo-Inositol 1-phosphate + H2O -> Phosphate + myo-Inositol  (cytosol)
   Genes: suhB

33. fatty-acid-CoA ligase (hexadecanoate transport via vectoral Co-A coupling)
   ATP [cytosol] + H+ [periplasm] + Hexadecanoate (n-C16:0) [periplasm] + Coenzyme A [cytosol] -> Diphosphate [cytosol] + Palmitoyl-CoA (n-C16:0CoA) [cytosol] + H+ [cytosol] + AMP [cytosol]
   Genes: fadK or fadD

34. fatty-acid-CoA thioesterase (hexadecanoate), EC 3.1.2.2, 3.1.2.22
   Palmitoyl-CoA (n-C16:0CoA) + H2O -> Hexadecanoate (n-C16:0) + Coenzyme A + H+  (cytosol)
   Genes: tesB

35. acyl-[acyl-carrier-protein] synthetase  (n-C16:0), EC 6.2.1.20
   ATP + acyl carrier protein + Hexadecanoate (n-C16:0) -> Diphosphate + AMP + Palmitoyl-ACP (n-C16:0ACP)  (cytosol)
   Genes: acpP and aas

36. 3-oxoacyl-[acyl-carrier-protein] synthase (n-C18:0), EC 2.3.1.41
   Malonyl-[acyl-carrier protein] + H+ + Palmitoyl-ACP (n-C16:0ACP) -> 3-Oxooctadecanoyl-[acyl-carrier protein] + acyl carrier protein + CO2  (cytosol)
   Genes: fabF or fabB

37. 3-oxoacyl-[acyl-carrier-protein] reductase (n-C18:0), EC 1.1.1.100
   3-Oxooctadecanoyl-[acyl-carrier protein] + Nicotinamide adenine dinucleotide phosphate - reduced + H+ <-> (R)-3-Hydroxyoctadecanoyl-[acyl-carrier protein] + Nicotinamide adenine dinucleotide phosphate  (cytosol)
   Genes: fabG

38. 3-hydroxyacyl-[acyl-carrier-protein] dehydratase (n-C18:0), EC 2.3.1.-, 4.2.1.-, 4.2.1.61
   (R)-3-Hydroxyoctadecanoyl-[acyl-carrier protein] -> trans-octadec-2-enoyl-[acyl-carrier protein] + H2O  (cytosol)
   Genes: fabA or fabZ

39. enoyl-[acyl-carrier-protein] reductase (NADH) (n-C18:0), EC 1.3.1.9
   trans-octadec-2-enoyl-[acyl-carrier protein] + Nicotinamide adenine dinucleotide - reduced + H+ -> Octadecanoyl-ACP (n-C18:0ACP) + Nicotinamide adenine dinucleotide  (cytosol)
   Genes: fabI

40. enoyl-[acyl-carrier-protein] reductase (NADPH) (n-C18:0), EC 1.3.1.10
   trans-octadec-2-enoyl-[acyl-carrier protein] + Nicotinamide adenine dinucleotide phosphate - reduced + H+ -> Octadecanoyl-ACP (n-C18:0ACP) + Nicotinamide adenine dinucleotide phosphate  (cytosol)
   Genes: fabI

41. acyl-[acyl-carrier-protein] synthetase (n-C14:0), EC 6.2.1.20
   ATP + acyl carrier protein + tetradecanoate (n-C14:0) -> Diphosphate + AMP + Myristoyl-ACP (n-C14:0ACP)  (cytosol)
   Genes: acpP and aas

42. 3-oxoacyl-[acyl-carrier-protein] synthase (n-C16:0), EC 2.3.1.86
   Malonyl-[acyl-carrier protein] + H+ + Myristoyl-ACP (n-C14:0ACP) -> acyl carrier protein + 3-Oxohexadecanoyl-[acyl-carrier protein] + CO2  (cytosol)
   Genes: fabB or fabF

43. 3-oxoacyl-[acyl-carrier-protein] reductase (n-C16:0), EC 1.1.1.100, 2.3.1.-, 2.3.1.85
   Nicotinamide adenine dinucleotide phosphate - reduced + H+ + 3-Oxohexadecanoyl-[acyl-carrier protein] <-> Nicotinamide adenine dinucleotide phosphate + R-3-hydroxypalmitoyl-[acyl-carrier protein]  (cytosol)
   Genes: fabG

44. 3-hydroxyacyl-[acyl-carrier-protein] dehydratase (n-C16:0), EC 2.3.1.-, 2.3.1.85, 2.3.1.86
   R-3-hydroxypalmitoyl-[acyl-carrier protein] -> H2O + trans-Hexadec-2-enoyl-[acyl-carrier protein]  (cytosol)
   Genes: fabA or fabZ

45. enoyl-[acyl-carrier-protein] reductase (NADPH) (n-C16:0), EC 1.3.1.10
   Nicotinamide adenine dinucleotide phosphate - reduced + H+ + trans-Hexadec-2-enoyl-[acyl-carrier protein] -> Palmitoyl-ACP (n-C16:0ACP) + Nicotinamide adenine dinucleotide phosphate  (cytosol)
   Genes: fabI

46. fatty-acyl-ACP hydrolase, EC 3.1.2.14
   H2O + Palmitoyl-ACP (n-C16:0ACP) -> acyl carrier protein + Hexadecanoate (n-C16:0) + H+  (cytosol)
   Genes: acpH

47. acyl-[acyl-carrier-protein] synthetase  (n-C14:1), EC 6.2.1.20
   ATP + acyl carrier protein + tetradecenoate (n-C14:1) -> cis-tetradec-7-enoyl-[acyl-carrier protein] (n-C14:1) + Diphosphate + AMP  (cytosol)
   Genes: acpP and aas

48. 3-oxoacyl-[acyl-carrier-protein] synthase (n-C16:1), EC 2.3.1.41
   cis-tetradec-7-enoyl-[acyl-carrier protein] (n-C14:1) + Malonyl-[acyl-carrier protein] + H+ -> acyl carrier protein + 3-oxo-cis-palm-9-eoyl-[acyl-carrier protein] + CO2  (cytosol)
   Genes: fabB

49. 3-oxoacyl-[acyl-carrier-protein] reductase (n-C16:1), EC 1.1.1.100
   3-oxo-cis-palm-9-eoyl-[acyl-carrier protein] + Nicotinamide adenine dinucleotide phosphate - reduced + H+ -> (R)-3-hydroxy-cis-palm-9-eoyl-[acyl-carrier protein] + Nicotinamide adenine dinucleotide phosphate  (cytosol)
   Genes: fabG

50. 3-hydroxyacyl-[acyl-carrier-protein] dehydratase (n-C16:1), EC 4.2.1.61
   (R)-3-hydroxy-cis-palm-9-eoyl-[acyl-carrier protein] -> trans-3-cis-9-palmitoleoyl-[acyl-carrier protein] + H2O  (cytosol)
   Genes: fabA or fabZ

51. enoyl-[acyl-carrier-protein] reductase (NADH) (n-C16:1), EC 1.3.1.9
   Nicotinamide adenine dinucleotide - reduced + trans-3-cis-9-palmitoleoyl-[acyl-carrier protein] + H+ -> cis-hexadec-9-enoyl-[acyl-carrier protein] (n-C16:1) + Nicotinamide adenine dinucleotide  (cytosol)
   Genes: fabI

52. 3-oxoacyl-[acyl-carrier-protein] synthase (n-C18:1), EC 2.3.1.179
   Malonyl-[acyl-carrier protein] + H+ + cis-hexadec-9-enoyl-[acyl-carrier protein] (n-C16:1) -> 3-oxo-cis-vacc-11-enoyl-[acyl-carrier protein] + acyl carrier protein + CO2  (cytosol)
   Genes: fabF

53. 3-oxoacyl-[acyl-carrier-protein] reductase (n-C18:1), EC 1.1.1.100
   3-oxo-cis-vacc-11-enoyl-[acyl-carrier protein] + Nicotinamide adenine dinucleotide phosphate - reduced + H+ -> (R)-3-hydroxy-cis-vacc-11-enoyl-[acyl-carrier protein] + Nicotinamide adenine dinucleotide phosphate  (cytosol)
   Genes: fabG

54. 3-hydroxyacyl-[acyl-carrier-protein] dehydratase (n-C18:1), EC 4.2.1.61
   (R)-3-hydroxy-cis-vacc-11-enoyl-[acyl-carrier protein] -> trans-3-cis-11-vacceoyl-[acyl-carrier protein] + H2O  (cytosol)
   Genes: fabA or fabZ

55. enoyl-[acyl-carrier-protein] reductase (NADH) (n-C18:1), EC 1.3.1.9
   trans-3-cis-11-vacceoyl-[acyl-carrier protein] + Nicotinamide adenine dinucleotide - reduced + H+ -> cis-octadec-11-enoyl-[acyl-carrier protein] (n-C18:1) + Nicotinamide adenine dinucleotide  (cytosol)
   Genes: fabI

56. enoyl-[acyl-carrier-protein] reductase (NADPH) (n-C18:1), EC 1.3.1.10
   trans-3-cis-11-vacceoyl-[acyl-carrier protein] + Nicotinamide adenine dinucleotide phosphate - reduced + H+ -> cis-octadec-11-enoyl-[acyl-carrier protein] (n-C18:1) + Nicotinamide adenine dinucleotide phosphate  (cytosol)
   Genes: fabI

57. acyl-[acyl-carrier-protein] synthetase  (n-C16:1)
   ATP + acyl carrier protein + Hexadecenoate (n-C16:1) -> Diphosphate + AMP + cis-hexadec-9-enoyl-[acyl-carrier protein] (n-C16:1)  (cytosol)
   Genes: aas and acpP

58. fatty-acyl-ACP hydrolase, EC 3.1.2.14
   H2O + cis-hexadec-9-enoyl-[acyl-carrier protein] (n-C16:1) -> Hexadecenoate (n-C16:1) + acyl carrier protein + H+  (cytosol)
   Genes: acpH

59. acyl-[acyl-carrier-protein] synthetase  (n-C18:1)
   octadecenoate (n-C18:1) + ATP + acyl carrier protein -> Diphosphate + AMP + cis-octadec-11-enoyl-[acyl-carrier protein] (n-C18:1)  (cytosol)
   Genes: acpP and aas

60. acyl-[acyl-carrier-protein] synthetase  (n-C18:0), EC 6.2.1.20
   ATP + acyl carrier protein + octadecanoate (n-C18:0) -> Diphosphate + AMP + Octadecanoyl-ACP (n-C18:0ACP)  (cytosol)
   Genes: acpP and aas

61. acyl-[acyl-carrier-protein] synthetase  (n-C12:0), EC 6.2.1.
   ATP + Dodecanoate (n-C12:0) + acyl carrier protein -> Diphosphate + AMP + Dodecanoyl-ACP (n-C12:0ACP)  (cytosol)
   Genes: acpP and aas

62. 3-oxoacyl-[acyl-carrier-protein] synthase (n-C14:0), EC 2.3.1.86
   Malonyl-[acyl-carrier protein] + H+ + Dodecanoyl-ACP (n-C12:0ACP) -> acyl carrier protein + CO2 + 3-Oxotetradecanoyl-[acyl-carrier protein]  (cytosol)
   Genes: fabB or fabF

63. 3-oxoacyl-[acyl-carrier-protein] reductase (n-C14:0), EC 1.1.1.100, 2.3.1.-, 2.3.1.85
   Nicotinamide adenine dinucleotide phosphate - reduced + H+ + 3-Oxotetradecanoyl-[acyl-carrier protein] <-> Nicotinamide adenine dinucleotide phosphate + (R)-3-Hydroxytetradecanoyl-[acyl-carrier protein]  (cytosol)
   Genes: fabG

64. 3-hydroxyacyl-[acyl-carrier-protein] dehydratase (n-C14:0), EC 2.3.1.-, 2.3.1.85, 2.3.1.86
   (R)-3-Hydroxytetradecanoyl-[acyl-carrier protein] -> H2O + trans-Tetradec-2-enoyl-[acyl-carrier protein]  (cytosol)
   Genes: fabA or fabZ

65. enoyl-[acyl-carrier-protein] reductase (NADH) (n-C14:0), EC 2.3.1.-
   Nicotinamide adenine dinucleotide - reduced + trans-Tetradec-2-enoyl-[acyl-carrier protein] + H+ -> Nicotinamide adenine dinucleotide + Myristoyl-ACP (n-C14:0ACP)  (cytosol)
   Genes: fabI

66. fatty-acyl-ACP hydrolase, EC 3.1.2.14
   H2O + Myristoyl-ACP (n-C14:0ACP) -> acyl carrier protein + H+ + tetradecanoate (n-C14:0)  (cytosol)
   Genes: acpH

67. acyl-[acyl-carrier-protein] synthetase  (n-C10:0), EC 6.2.1.20
   ATP + acyl carrier protein + Decanoate (n-C10:0) -> Decanoyl-ACP (n-C10:0ACP) + Diphosphate + AMP  (cytosol)
   Genes: acpP and aas

68. 3-oxoacyl-[acyl-carrier-protein] synthase (n-C12:0), EC 2.3.1.86
   Decanoyl-ACP (n-C10:0ACP) + Malonyl-[acyl-carrier protein] + H+ -> acyl carrier protein + 3-Oxododecanoyl-[acyl-carrier protein] + CO2  (cytosol)
   Genes: fabF or fabB

69. 3-oxoacyl-[acyl-carrier-protein] reductase (n-C12:0), EC 1.1.1.100, 2.3.1.-, 2.3.1.85
   Nicotinamide adenine dinucleotide phosphate - reduced + H+ + 3-Oxododecanoyl-[acyl-carrier protein] <-> Nicotinamide adenine dinucleotide phosphate + (R)-3-Hydroxydodecanoyl-[acyl-carrier protein]  (cytosol)
   Genes: fabG

70. 3-hydroxyacyl-[acyl-carrier-protein] dehydratase (n-C12:0), EC 2.3.1.-, 2.3.1.85, 2.3.1.86
   (R)-3-Hydroxydodecanoyl-[acyl-carrier protein] -> H2O + trans-Dodec-2-enoyl-[acyl-carrier protein]  (cytosol)
   Genes: fabZ or fabA

71. enoyl-[acyl-carrier-protein] reductase (NADPH) (n-C12:0), EC 2.3.1.86
   trans-Dodec-2-enoyl-[acyl-carrier protein] + Nicotinamide adenine dinucleotide phosphate - reduced + H+ -> Nicotinamide adenine dinucleotide phosphate + Dodecanoyl-ACP (n-C12:0ACP)  (cytosol)
   Genes: fabI

72. fatty-acyl-ACP hydrolase, EC 3.1.2.21
   H2O + Dodecanoyl-ACP (n-C12:0ACP) -> Dodecanoate (n-C12:0) + acyl carrier protein + H+  (cytosol)
   Genes: acpH

73. acyl-[acyl-carrier-protein] synthetase  (n-C8:0), EC 6.2.1.
   ATP + acyl carrier protein + octanoate (n-C8:0) -> Diphosphate + Octanoyl-ACP (n-C8:0ACP) + AMP  (cytosol)
   Genes: acpP and aas

74. 3-oxoacyl-[acyl-carrier-protein] synthase (n-C10:0), EC 2.3.1.86
   Malonyl-[acyl-carrier protein] + Octanoyl-ACP (n-C8:0ACP) + H+ -> 3-Oxodecanoyl-[acyl-carrier protein] + acyl carrier protein + CO2  (cytosol)
   Genes: fabB or fabF

75. 3-oxoacyl-[acyl-carrier-protein] reductase (n-C10:0), EC 1.1.1.100, 2.3.1.-, 2.3.1.85
   Nicotinamide adenine dinucleotide phosphate - reduced + 3-Oxodecanoyl-[acyl-carrier protein] + H+ <-> Nicotinamide adenine dinucleotide phosphate + (R)-3-Hydroxydecanoyl-[acyl-carrier protein]  (cytosol)
   Genes: fabG

76. 3-hydroxyacyl-[acyl-carrier-protein] dehydratase (n-C10:0), EC 2.3.1.-, 2.3.1.85, 2.3.1.86
   (R)-3-Hydroxydecanoyl-[acyl-carrier protein] -> trans-Dec-2-enoyl-[acyl-carrier protein] + H2O  (cytosol)
   Genes: fabA or fabZ

77. trans-2-decenoyl-ACP isomerase
   trans-Dec-2-enoyl-[acyl-carrier protein] <-> cis-dec-3-enoyl-[acyl-carrier protein] (n-C10:1)  (cytosol)
   Genes: fabA

78. 3-oxoacyl-[acyl-carrier-protein] synthase (n-C12:1), EC 2.3.1.41
   Malonyl-[acyl-carrier protein] + H+ + cis-dec-3-enoyl-[acyl-carrier protein] (n-C10:1) -> 3-oxo-cis-dodec-5-enoyl-[acyl-carrier protein] + acyl carrier protein + CO2  (cytosol)
   Genes: fabB

79. 3-oxoacyl-[acyl-carrier-protein] reductase (n-C12:1), EC 1.1.1.100
   Nicotinamide adenine dinucleotide phosphate - reduced + H+ + 3-oxo-cis-dodec-5-enoyl-[acyl-carrier protein] -> (R)-3-hydroxy-cis-dodec-5-enoyl-[acyl-carrier protein] + Nicotinamide adenine dinucleotide phosphate  (cytosol)
   Genes: fabG

80. 3-hydroxyacyl-[acyl-carrier-protein] dehydratase (n-C12:1), EC 4.2.1.61
   (R)-3-hydroxy-cis-dodec-5-enoyl-[acyl-carrier protein] -> H2O + trans-3-cis-5-dodecenoyl-[acyl-carrier protein]  (cytosol)
   Genes: fabA or fabZ

81. enoyl-[acyl-carrier-protein] reductase (NADPH) (n-C12:1), EC 1.3.1.10
   Nicotinamide adenine dinucleotide phosphate - reduced + trans-3-cis-5-dodecenoyl-[acyl-carrier protein] + H+ -> Nicotinamide adenine dinucleotide phosphate + cis-dodec-5-enoyl-[acyl-carrier protein] (n-C12:1)  (cytosol)
   Genes: fabI

82. 3-oxoacyl-[acyl-carrier-protein] synthase (n-C14:1), EC 2.3.1.41
   Malonyl-[acyl-carrier protein] + H+ + cis-dodec-5-enoyl-[acyl-carrier protein] (n-C12:1) -> acyl carrier protein + 3-oxo-cis-myristol-7-eoyl-[acyl-carrier protein] + CO2  (cytosol)
   Genes: fabB

83. 3-oxoacyl-[acyl-carrier-protein] reductase (n-C14:1), EC 1.1.1.100
   Nicotinamide adenine dinucleotide phosphate - reduced + H+ + 3-oxo-cis-myristol-7-eoyl-[acyl-carrier protein] -> Nicotinamide adenine dinucleotide phosphate + (R)-3-hydroxy-cis-myristol-7-eoyl-[acyl-carrier protein]  (cytosol)
   Genes: fabG

84. 3-hydroxyacyl-[acyl-carrier-protein] dehydratase (n-C14:1), EC 4.2.1.61
   (R)-3-hydroxy-cis-myristol-7-eoyl-[acyl-carrier protein] -> H2O + trans-3-cis-7-myristoleoyl-[acyl-carrier protein]  (cytosol)
   Genes: fabA or fabZ

85. enoyl-[acyl-carrier-protein] reductase (NADPH) (n-C14:1), EC 1.3.1.10
   trans-3-cis-7-myristoleoyl-[acyl-carrier protein] + Nicotinamide adenine dinucleotide phosphate - reduced + H+ -> Nicotinamide adenine dinucleotide phosphate + cis-tetradec-7-enoyl-[acyl-carrier protein] (n-C14:1)  (cytosol)
   Genes: fabI

86. fatty-acyl-ACP hydrolase, EC 3.1.2.14
   cis-tetradec-7-enoyl-[acyl-carrier protein] (n-C14:1) + H2O -> acyl carrier protein + H+ + tetradecenoate (n-C14:1)  (cytosol)
   Genes: acpH

87. enoyl-[acyl-carrier-protein] reductase (NADH) (n-C14:1), EC 1.3.1.9
   trans-3-cis-7-myristoleoyl-[acyl-carrier protein] + Nicotinamide adenine dinucleotide - reduced + H+ -> cis-tetradec-7-enoyl-[acyl-carrier protein] (n-C14:1) + Nicotinamide adenine dinucleotide  (cytosol)
   Genes: fabI

88. enoyl-[acyl-carrier-protein] reductase (NADH) (n-C12:1), EC 1.3.1.9
   Nicotinamide adenine dinucleotide - reduced + trans-3-cis-5-dodecenoyl-[acyl-carrier protein] + H+ -> Nicotinamide adenine dinucleotide + cis-dodec-5-enoyl-[acyl-carrier protein] (n-C12:1)  (cytosol)
   Genes: fabI

89. enoyl-[acyl-carrier-protein] reductase (NADPH) (n-C10:0), EC 2.3.1.86
   trans-Dec-2-enoyl-[acyl-carrier protein] + Nicotinamide adenine dinucleotide phosphate - reduced + H+ -> Decanoyl-ACP (n-C10:0ACP) + Nicotinamide adenine dinucleotide phosphate  (cytosol)
   Genes: fabI

90. fatty-acyl-ACP hydrolase, EC 3.1.2.21
   Decanoyl-ACP (n-C10:0ACP) + H2O -> acyl carrier protein + H+ + Decanoate (n-C10:0)  (cytosol)
   Genes: acpH

91. enoyl-[acyl-carrier-protein] reductase (NADH) (n-C10:0), EC 2.3.1.-
   trans-Dec-2-enoyl-[acyl-carrier protein] + Nicotinamide adenine dinucleotide - reduced + H+ -> Decanoyl-ACP (n-C10:0ACP) + Nicotinamide adenine dinucleotide  (cytosol)
   Genes: fabI

92. fatty-acyl-ACP hydrolase, EC 3.1.2.21
   H2O + Octanoyl-ACP (n-C8:0ACP) -> acyl carrier protein + H+ + octanoate (n-C8:0)  (cytosol)
   Genes: acpH

93. enoyl-[acyl-carrier-protein] reductase (NADH) (n-C12:0), EC 2.3.1.-
   trans-Dodec-2-enoyl-[acyl-carrier protein] + Nicotinamide adenine dinucleotide - reduced + H+ -> Nicotinamide adenine dinucleotide + Dodecanoyl-ACP (n-C12:0ACP)  (cytosol)
   Genes: fabI

94. enoyl-[acyl-carrier-protein] reductase (NADPH) (n-C14:0), EC 2.3.1.86
   trans-Tetradec-2-enoyl-[acyl-carrier protein] + Nicotinamide adenine dinucleotide phosphate - reduced + H+ -> Nicotinamide adenine dinucleotide phosphate + Myristoyl-ACP (n-C14:0ACP)  (cytosol)
   Genes: fabI

95. enoyl-[acyl-carrier-protein] reductase (NADPH) (n-C16:1), EC 1.3.1.10
   Nicotinamide adenine dinucleotide phosphate - reduced + trans-3-cis-9-palmitoleoyl-[acyl-carrier protein] + H+ -> Nicotinamide adenine dinucleotide phosphate + cis-hexadec-9-enoyl-[acyl-carrier protein] (n-C16:1)  (cytosol)
   Genes: fabI

96. enoyl-[acyl-carrier-protein] reductase (NADH) (n-C16:0), EC 1.3.1.9
   trans-Hexadec-2-enoyl-[acyl-carrier protein] + Nicotinamide adenine dinucleotide - reduced + H+ -> Nicotinamide adenine dinucleotide + Palmitoyl-ACP (n-C16:0ACP)  (cytosol)
   Genes: fabI

97. fatty-acid-CoA ligase (octadecanoate transport via vectoral Co-A coupling)
   octadecanoate (n-C18:0) [periplasm] + ATP [cytosol] + H+ [periplasm] + Coenzyme A [cytosol] -> Diphosphate [cytosol] + Stearoyl-CoA (n-C18:0CoA) [cytosol] + H+ [cytosol] + AMP [cytosol]
   Genes: fadK or fadD

98. fatty-acid-CoA thioesterase (octadecanoate), EC 3.1.2.2
   Stearoyl-CoA (n-C18:0CoA) + H2O -> Coenzyme A + H+ + octadecanoate (n-C18:0)  (cytosol)
   Genes: tesB

99. undecaprenyl-diphosphatase (periplasm)
   H2O + Undecaprenyl diphosphate -> Phosphate + Undecaprenyl phosphate + H+  (periplasm)
   Genes: pgpB or bacA or ybjG

100. fatty-acid-CoA ligase (octanoate transport via vectoral Co-A coupling)
   ATP [cytosol] + H+ [periplasm] + Coenzyme A [cytosol] + octanoate (n-C8:0) [periplasm] -> Octanoyl-CoA (n-C8:0CoA) [cytosol] + Diphosphate [cytosol] + H+ [cytosol] + AMP [cytosol]
   Genes: fadD or fadK

101. fatty-acid-CoA thioesterase (octanoate)
   Octanoyl-CoA (n-C8:0CoA) + H2O -> Coenzyme A + H+ + octanoate (n-C8:0)  (cytosol)
   Genes: tesB

102. fatty-acid-CoA ligase (hexanoate transport via vectoral Co-A coupling)
   Hexanoate (n-C6:0) [periplasm] + H+ [periplasm] + ATP [cytosol] + Coenzyme A [cytosol] -> Diphosphate [cytosol] + H+ [cytosol] + Hexanoyl-CoA (n-C6:0CoA) [cytosol] + AMP [cytosol]
   Genes: fadD or fadK

103. fatty-acid-CoA thioesterase (hexanoate)
   H2O + Hexanoyl-CoA (n-C6:0CoA) -> Hexanoate (n-C6:0) + Coenzyme A + H+  (cytosol)
   Genes: tesB

104. fatty-acid-CoA ligase (decanoate transport via vectoral Co-A coupling)
   Decanoate (n-C10:0) [periplasm] + ATP [cytosol] + H+ [periplasm] + Coenzyme A [cytosol] -> Diphosphate [cytosol] + H+ [cytosol] + Decanoyl-CoA (n-C10:0CoA) [cytosol] + AMP [cytosol]
   Genes: fadD or fadK

105. fatty-acid-CoA thioesterase (decanoate), EC 3.1.2.2
   H2O + Decanoyl-CoA (n-C10:0CoA) -> Decanoate (n-C10:0) + Coenzyme A + H+  (cytosol)
   Genes: tesB

106. fatty-acid-CoA ligase (dodecanoate transport via vectoral Co-A coupling)
   ATP [cytosol] + H+ [periplasm] + Coenzyme A [cytosol] + Dodecanoate (n-C12:0) [periplasm] -> Dodecanoyl-CoA (n-C12:0CoA) [cytosol] + Diphosphate [cytosol] + AMP [cytosol] + H+ [cytosol]
   Genes: fadK or fadD

107. fatty-acid-CoA thioesterase (dodecanoate), EC 3.1.2.2
   Dodecanoyl-CoA (n-C12:0CoA) + H2O -> Dodecanoate (n-C12:0) + Coenzyme A + H+  (cytosol)
   Genes: tesB

108. fatty-acid-CoA ligase (tetradecanoate transport via vectoral Co-A coupling)
   H+ [periplasm] + ATP [cytosol] + tetradecanoate (n-C14:0) [periplasm] + Coenzyme A [cytosol] -> Diphosphate [cytosol] + H+ [cytosol] + Tetradecanoyl-CoA (n-C14:0CoA) [cytosol] + AMP [cytosol]
   Genes: fadK or fadD

109. fatty-acid-CoA thioesterase (tetradecanoate), EC 3.1.2.2
   H2O + Tetradecanoyl-CoA (n-C14:0CoA) -> Coenzyme A + tetradecanoate (n-C14:0) + H+  (cytosol)
   Genes: tesB

110. D-alanine-D-alanine ligase (reversible), EC 6.3.2.4
   ATP + 2 D-Alanine <-> H+ + ADP + Phosphate + D-Alanyl-D-alanine  (cytosol)
   Genes: ddlA or ddlB

111. fatty-acid-CoA ligase (octadecenoate transport via vectoral Co-A coupling)
   ATP [cytosol] + H+ [periplasm] + octadecenoate (n-C18:1) [periplasm] + Coenzyme A [cytosol] -> Octadecenoyl-CoA (n-C18:1CoA) [cytosol] + Diphosphate [cytosol] + H+ [cytosol] + AMP [cytosol]
   Genes: fadD or fadK

112. fatty-acid-CoA thioesterase (octadecenoate)
   H2O + Octadecenoyl-CoA (n-C18:1CoA) -> octadecenoate (n-C18:1) + Coenzyme A + H+  (cytosol)
   Genes: tesB

113. fatty-acid-CoA ligase (tetradecenoate transport via vectoral Co-A coupling)
   ATP [cytosol] + H+ [periplasm] + tetradecenoate (n-C14:1) [periplasm] + Coenzyme A [cytosol] -> Diphosphate [cytosol] + H+ [cytosol] + Tetradecenoyl-CoA (n-C14:1CoA) [cytosol] + AMP [cytosol]
   Genes: fadK or fadD

114. fatty-acid-CoA thioesterase (tetradecenoate)
   H2O + Tetradecenoyl-CoA (n-C14:1CoA) -> Coenzyme A + H+ + tetradecenoate (n-C14:1)  (cytosol)
   Genes: tesB

115. fatty-acid-CoA ligase (hexadecenoate transport via vectoral Co-A coupling)
   Hexadecenoate (n-C16:1) [periplasm] + ATP [cytosol] + H+ [periplasm] + Coenzyme A [cytosol] -> Hexadecenoyl-CoA (n-C16:1CoA) [cytosol] + Diphosphate [cytosol] + H+ [cytosol] + AMP [cytosol]
   Genes: fadD or fadK

116. fatty-acid-CoA thioesterase (hexadecenoate)
   Hexadecenoyl-CoA (n-C16:1CoA) + H2O -> Hexadecenoate (n-C16:1) + Coenzyme A + H+  (cytosol)
   Genes: tesB

117. 3-oxoacyl-[acyl-carrier-protein] reductase (n-C4:0), EC 1.1.1.100
   Acetoacetyl-ACP + Nicotinamide adenine dinucleotide phosphate - reduced + H+ <-> (3R)-3-Hydroxyacyl-[acyl-carrier protein] + Nicotinamide adenine dinucleotide phosphate  (cytosol)
   Genes: fabG

118. 3-hydroxyacyl-[acyl-carrier-protein] dehydratase (n-C4:0), EC 4.2.1.58
   (3R)-3-Hydroxyacyl-[acyl-carrier protein] -> But-2-enoyl-[acyl-carrier protein] + H2O  (cytosol)
   Genes: fabA or fabZ

119. enoyl-[acyl-carrier-protein] reductase (NADPH) (n-C4:0), EC 2.3.1.86
   But-2-enoyl-[acyl-carrier protein] + Nicotinamide adenine dinucleotide phosphate - reduced + H+ -> Butyryl-ACP (n-C4:0ACP) + Nicotinamide adenine dinucleotide phosphate  (cytosol)
   Genes: fabI

120. 3-oxoacyl-[acyl-carrier-protein] synthase (n-C6:0), EC 2.3.1.86
   Butyryl-ACP (n-C4:0ACP) + Malonyl-[acyl-carrier protein] + H+ -> 3-Oxohexanoyl-[acyl-carrier protein] + acyl carrier protein + CO2  (cytosol)
   Genes: fabF or fabB

121. 3-oxoacyl-[acyl-carrier-protein] reductase (n-C6:0), EC 1.1.1.100, 2.3.1.-, 2.3.1.85
   Nicotinamide adenine dinucleotide phosphate - reduced + H+ + 3-Oxohexanoyl-[acyl-carrier protein] <-> (R)-3-Hydroxyhexanoyl-[acyl-carrier protein] + Nicotinamide adenine dinucleotide phosphate  (cytosol)
   Genes: fabG

122. 3-hydroxyacyl-[acyl-carrier-protein] dehydratase (n-C6:0), EC 2.3.1.-, 2.3.1.85, 2.3.1.86
   (R)-3-Hydroxyhexanoyl-[acyl-carrier protein] -> trans-Hex-2-enoyl-[acyl-carrier protein] + H2O  (cytosol)
   Genes: fabA or fabZ

123. enoyl-[acyl-carrier-protein] reductase (NADPH) (n-C6:0), EC 2.3.1.86
   trans-Hex-2-enoyl-[acyl-carrier protein] + Nicotinamide adenine dinucleotide phosphate - reduced + H+ -> Hexanoyl-ACP (n-C6:0ACP) + Nicotinamide adenine dinucleotide phosphate  (cytosol)
   Genes: fabI

124. 3-oxoacyl-[acyl-carrier-protein] synthase (n-C8:0), EC 2.3.1.86
   Malonyl-[acyl-carrier protein] + H+ + Hexanoyl-ACP (n-C6:0ACP) -> CO2 + 3-Oxooctanoyl-[acyl-carrier protein] + acyl carrier protein  (cytosol)
   Genes: fabB or fabF

125. 3-oxoacyl-[acyl-carrier-protein] reductase (n-C8:0), EC 1.1.1.100, 2.3.1.-, 2.3.1.85
   3-Oxooctanoyl-[acyl-carrier protein] + Nicotinamide adenine dinucleotide phosphate - reduced + H+ <-> Nicotinamide adenine dinucleotide phosphate + (R)-3-Hydroxyoctanoyl-[acyl-carrier protein]  (cytosol)
   Genes: fabG

126. 3-hydroxyacyl-[acyl-carrier-protein] dehydratase (n-C8:0), EC 2.3.1.-, 2.3.1.85, 2.3.1.86
   (R)-3-Hydroxyoctanoyl-[acyl-carrier protein] -> H2O + trans-Oct-2-enoyl-[acyl-carrier protein]  (cytosol)
   Genes: fabA or fabZ

127. enoyl-[acyl-carrier-protein] reductase (NADPH) (n-C8:0), EC 2.3.1.86
   Nicotinamide adenine dinucleotide phosphate - reduced + H+ + trans-Oct-2-enoyl-[acyl-carrier protein] -> Octanoyl-ACP (n-C8:0ACP) + Nicotinamide adenine dinucleotide phosphate  (cytosol)
   Genes: fabI

128. enoyl-[acyl-carrier-protein] reductase (NADH) (n-C8:0), EC 2.3.1.-
   Nicotinamide adenine dinucleotide - reduced + trans-Oct-2-enoyl-[acyl-carrier protein] + H+ -> Nicotinamide adenine dinucleotide + Octanoyl-ACP (n-C8:0ACP)  (cytosol)
   Genes: fabI

129. enoyl-[acyl-carrier-protein] reductase (NADH) (n-C6:0), EC 2.3.1.-
   trans-Hex-2-enoyl-[acyl-carrier protein] + Nicotinamide adenine dinucleotide - reduced + H+ -> Nicotinamide adenine dinucleotide + Hexanoyl-ACP (n-C6:0ACP)  (cytosol)
   Genes: fabI

130. enoyl-[acyl-carrier-protein] reductase (NADH) (n-C4:0), EC 2.3.1.-
   But-2-enoyl-[acyl-carrier protein] + Nicotinamide adenine dinucleotide - reduced + H+ -> Butyryl-ACP (n-C4:0ACP) + Nicotinamide adenine dinucleotide  (cytosol)
   Genes: fabI

131. 5-keto-4-deoxyuronate isomerase
   4-Deoxy-L-threo-5-hexosulose uronate -> 2,5-Diketo-3-deoxy-D-gluconate  (cytosol)
   Genes: kduI

132. ?-D-xyloside xylohydrolase
   H2O + isoprimeverose -> D-Glucose + D-Xylose  (cytosol)
   Genes: yicI

133. GDP-4-oxo-L-fucose reductase, EC 1.1.1.271
   Nicotinamide adenine dinucleotide phosphate - reduced + H+ + GDP-4-oxo-L-fucose -> GDP-L-fucose + Nicotinamide adenine dinucleotide phosphate  (cytosol)
   Genes: fcl

134. GDP-D-mannose dehydratase, EC 4.2.1.47
   GDP-D-mannose -> GDP-4-dehydro-6-deoxy-D-mannose + H2O  (cytosol)
   Genes: gmd

135. GDP-4-dehydro-6-deoxy-D-mannose epimerase, EC 5
   GDP-4-dehydro-6-deoxy-D-mannose -> GDP-4-oxo-L-fucose  (cytosol)
   Genes: fcl

136. mannose-1-phosphate guanylyltransferase (GDP), EC 2.7.7.22
   GDP + D-Mannose 1-phosphate + H+ -> GDP-D-mannose + Phosphate  (cytosol)
   Genes: cpsB

137. GDP-mannose mannosyl hydrolase
   GDP-D-mannose + H2O -> GDP + H+ + D-Mannose  (cytosol)
   Genes: gmm

138. GDP-mannose phyrophosphatase, EC 3.6.1.-, 3.6.1.21
   H2O + GDP-D-mannose -> D-Mannose 1-phosphate + GMP + 2 H+  (cytosol)
   Genes: nudK

Genes: glmM, glmU, murA, murI, wecB, fcl, acpP, aas, rffM, wecA, wecF, ybjG, pgpB, bacA, rfbA, rffH, rffG, rfbB, glf, rfbC, rfbD, murB, mraY, murG, rffC, galU, murE, murC, murD, murF, gmd, glmS, eutB, eutC, cpsB, suhB, ugd, wecE, wecC, fadK, fadD, tesB, gmm, ddlA, ddlB, fabA, fabB, fabI, fabG, fabZ, fabF, nudK, acpH, kduI, yicI, pgaD, pgaC, wcaJ

Subsystem: Cell Envelope Biosynthesis